# Cardiolipin Biosynthesis CL(i-12:0/i-17:0/a-21:0/i-14:0) (SMP0052758, PW053666)

Organism: Homo sapiens
Category: Disease

## Description
Cardiolipin (CL) is an important component of the inner mitochondrial membrane where it constitutes about 20% of the total lipid composition. It is essential for the optimal function of numerous enzymes that are involved in mitochondrial energy metabolism. (Wikipedia) Cardiolipin biosynthesis occurs mainly in the mitochondria, but there also exists an alternative synthesis route for CDP-diacylglycerol that takes place in the endoplasmic reticulum. This second route may supplement this pathway. All membrane-localized enzymes are coloured dark green in the image. First, dihydroxyacetone phosphate (or glycerone phosphate) from glycolysis is used by the cytosolic enzyme glycerol-3-phosphate dehydrogenase [NAD(+)] to synthesize sn-glycerol 3-phosphate. Second, the mitochondrial outer membrane enzyme glycerol-3-phosphate acyltransferase esterifies an acyl-group to the sn-1 position of sn-glycerol 3-phosphate to form 1-acyl-sn-glycerol 3-phosphate (lysophosphatidic acid or LPA). Third, the enzyme 1-acyl-sn-glycerol-3-phosphate acyltransferase converts LPA into phosphatidic acid (PA or 1,2-diacyl-sn-glycerol 3-phosphate) by esterifying an acyl-group to the sn-2 position of the glycerol backbone. PA is then transferred to the inner mitochondrial membrane to continue cardiolipin synthesis. Fourth, magnesium-dependent phosphatidate cytidylyltransferase catalyzes the conversion of PA into CDP-diacylglycerol. Fifth, CDP-diacylglycerol--glycerol-3-phosphate 3-phosphatidyltransferase synthesizes phosphatidylglycerophosphate (PGP). Sixth, phosphatidylglycerophosphatase and protein-tyrosine phosphatase dephosphorylates PGP to form phosphatidylglycerol (PG). Last, cardiolipin synthase catalyzes the synthesis of cardiolipin by transferring a phosphatidyl group from a second CDP-diacylglycerol to PG. It requires a divalent metal cation cofactor. Newly synthesized cardiolipins undergo remodeling, a process carried out by the enzyme tafazzin. A mutated tafazzin gene disrupts this post-synthetic remodeling and causes Barth syndrome (BTHS), an X-linked human disease (PMID: 16973164). BTHS patients seem to lack acyl specificity and consequently, many potential cardiolipin species can exist (PMID: 16226238).

## Reactions and transport
1. NADH + Dihydroxyacetone phosphate + Hydrogen Ion => NAD + Glycerol 3-phosphate; catalyst: Glycerol-3-phosphate dehydrogenase [NAD(+)], cytoplasmic (GPD1)
2. Isododecanoyl-CoA + Glycerol 3-phosphate => Coenzyme A + LPA(i-12:0/0:0); catalyst: Glycerol-3-phosphate acyltransferase 1, mitochondrial (GPAM)
3. LPA(i-12:0/0:0) + Isoheptadecanoyl-CoA => Coenzyme A + PA(i-12:0/i-17:0); catalyst: 1-acyl-sn-glycerol-3-phosphate acyltransferase epsilon (AGPAT5)
4. Cytidine triphosphate + PA(i-12:0/i-17:0) => CDP-DG(i-12:0/i-17:0) + Pyrophosphate; catalyst: Phosphatidate cytidylyltransferase 2 (CDS2); EC 2.7.7.41
5. CDP-DG(i-12:0/i-17:0) + Glycerol 3-phosphate => Cytidine monophosphate + PGP(i-12:0/i-17:0); catalyst: CDP-diacylglycerol--glycerol-3-phosphate 3-phosphatidyltransferase, mitochondrial (PGS1); EC 2.7.8.5
6. PGP(i-12:0/i-17:0) + Water => PG(i-12:0/i-17:0) + Phosphate; catalyst: Phosphatidylglycerophosphatase and protein-tyrosine phosphatase 1 (PTPMT1)
7. CDP-DG(a-21:0/i-14:0) + PG(i-12:0/i-17:0) => Cytidine monophosphate + CL(i-12:0/i-17:0/a-21:0/i-14:0); catalyst: Cardiolipin synthase (CRLS1)

## Linked pathways
Glycolysis via Dihydroxyacetone phosphate

## Proteins
Phosphatidate cytidylyltransferase 2 (CDS2, O95674); Cardiolipin synthase (CRLS1, Q9UJA2); CDP-diacylglycerol--glycerol-3-phosphate 3-phosphatidyltransferase, mitochondrial (PGS1, Q32NB8); Glycerol-3-phosphate acyltransferase 1, mitochondrial (GPAM, Q9HCL2); Glycerol-3-phosphate dehydrogenase [NAD(+)], cytoplasmic (GPD1, P21695); Phosphatidylglycerophosphatase and protein-tyrosine phosphatase 1 (PTPMT1, Q8WUK0); 1-acyl-sn-glycerol-3-phosphate acyltransferase epsilon (AGPAT5, Q9NUQ2)

## Metabolites
CDP-DG(a-21:0/i-14:0); CDP-DG(i-12:0/i-17:0); CL(i-12:0/i-17:0/a-21:0/i-14:0); Coenzyme A; Cytidine monophosphate; Cytidine triphosphate; Dihydroxyacetone phosphate; Glycerol 3-phosphate; Hydrogen Ion; Isododecanoyl-CoA; Isoheptadecanoyl-CoA; LPA(i-12:0/0:0); NAD; NADH; PA(i-12:0/i-17:0); PG(i-12:0/i-17:0); PGP(i-12:0/i-17:0); Phosphate; Pyrophosphate; Water

## References
PMID 16678169, PMID 21173190, PMID 22409430, PMID 18238778, PMID 16460752, PMID 24549054, PMID 7772607, PMID 14702039, PMID 17974005